One subsystem of AGORA2 Escherichia coli O104 H4 str ON2010, a genome-scale metabolic model of Escherichia coli O104 H4 str ON2010, version 2.01: 30 reactions and 42 genes.

1. homoserine O-succinyltransferase, EC 2.3.1.46
   L-homoserine + Succinyl-CoA -> Coenzyme A + O-Succinyl-L-homoserine  (cytosol)
   Genes: 1136217.3.4472.peg

2. O-succinylhomoserine lyase reversible, EC 4.2.99.9
   L-cysteine + O-Succinyl-L-homoserine <-> L-cystathionine + proton + Succinate  (cytosol)
   Genes: WP_001297633.1 or O77_RS0122300

3. cystathionine b-lyase, EC 4.4.1.8
   L-cystathionine + Water -> L-homocysteine + Ammonium + Pyruvate  (cytosol)
   Genes: 1136217.3.3428_18.peg

4. Adenosylhomocysteinase, EC 3.3.1.1
   S-Adenosyl-L-homocysteine + Water <-> Adenosine + L-homocysteine  (cytosol)
   Genes: WP_001007142.1

5. Cystathionine Beta-Synthase, EC 4.2.1.22
   L-homocysteine + L-serine -> L-cystathionine + Water  (cytosol)
   Genes: 1136217.3.2700_5.peg or 1136217.3.2706_7.peg

6. Methionine Synthase, EC 2.1.1.13
   5-Methyltetrahydrofolate + L-homocysteine -> proton + L-methionine + 5,6,7,8-Tetrahydrofolate  (cytosol)
   Genes: 1136217.3.4478.peg

7. Methionine Adenosyltransferase, EC 2.5.1.6
   ATP + Water + L-methionine -> S-Adenosyl-L-methionine + hydrogenphosphate + Diphosphate  (cytosol)
   Genes: O77_RS1000000129040 or O77_RS0116520

8. Methyltransferase, EC 2.1.1.-
   5 Methyltetrahydropteroyltri L glutamate + S-Adenosyl-L-homocysteine + proton <-> S-Adenosyl-L-methionine + Tetrahydropteroyltri L glutamate  (cytosol)
   Genes: WP_000153961.1 or O77_RS0121725

9. S-adenosyl-L-methionine:(S)-coclaurine-N-methyltransferase
   S-Adenosyl-L-methionine + (S)-Coclaurine <-> S-Adenosyl-L-homocysteine + proton + (S)-N-Methylcoclaurine  (cytosol)
   Genes: WP_001286556.1 or O77_RS0108725

10. S-adenosylhomocysteine nucleosidase reversible, EC 3.2.2.9
   S-Adenosyl-L-homocysteine + Water <-> Adenine + S-Ribosyl-L-homocysteine  (cytosol)
   Genes: O77_RS0101315 and O77_RS0101315

11. S-ribosylhomocysteine cleavage enzyme, EC 4.4.1.21
   S-Ribosyl-L-homocysteine -> 4,5-dihydroxy-2,3-pentanedione + L-homocysteine  (cytosol)
   Genes: WP_001130210.1 or O77_RS0115105

12. 5 methyltetrahydropteroyltriglutamate homocysteine S methyltransferase, EC 2.1.1.14
   5 Methyltetrahydropteroyltri L glutamate + L-homocysteine -> L-methionine + Tetrahydropteroyltri L glutamate  (cytosol)
   Genes: 1136217.3.4290_18.peg

13. methionine g lyase, EC 4.4.1.11
   Water + L-methionine -> 2-Oxobutanoate + Methanethiol + Ammonium  (cytosol)
   Genes: O77_RS0110885

14. O-succinylhomoserine lyase (elimination), reversible, EC 4.2.99.9
   Water + O-Succinyl-L-homoserine <-> 2-Oxobutanoate + proton + Ammonium + Succinate  (cytosol)
   Genes: WP_001297633.1 or O77_RS0122300

15. L-methionine methanethiol-lyase
   L-methionine <-> 2-Aminobut-2-enoate + Methanethiol  (cytosol)
   Genes: O77_RS0110885

16. L-methionine-S-oxide reductase, reversible, EC 1.8.4.13, 1.8.4.14
   L-Methionine Sulfoxide + Reduced thioredoxin <-> Water + L-methionine + Oxidized thioredoxin  (cytosol)
   Genes: O77_RS0123835

17. cysteine synthase (Thiosulfate), EC 2.5.1.47
   O-Acetyl-L-serine + Reduced thioredoxin + thiosulfate(2-) <-> Acetate + L-cysteine + proton + Sulfite + Oxidized thioredoxin  (cytosol)
   Genes: O77_RS0113895

18. Cysteine Desulfhydrase, EC 4.4.1.1
   L-cysteine + Water -> Hydrogen sulfide + Ammonium + Pyruvate  (cytosol)
   Genes: O77_RS0117465 or WP_001315867.1

19. cysteine synthase, EC 2.5.1.47
   O-Acetyl-L-serine + Hydrogen sulfide -> Acetate + L-cysteine + proton  (cytosol)
   Genes: 1136217.3.2700_5.peg or 1136217.3.2706_7.peg

20. Cysteine Transaminase, EC 2.6.1.1, 2.6.1.3
   2-Oxoglutarate + L-cysteine <-> L-glutamate + 3-mercaptopyruvate  (cytosol)
   Genes: WP_000612044.1

21. 2-keto-4-methylthiobutyrate transamination, EC 2.6.1.5, 2.6.1.57
   2-keto-4-methylthiobutyrate + L-glutamate -> 2-Oxoglutarate + L-methionine  (cytosol)
   Genes: O77_RS0103440

22. 3-Mercaptopyruvate:Cyanide Sulfurtransferase, EC 2.8.1.2
   3-mercaptopyruvate + Sulfite -> Pyruvate + thiosulfate(2-)  (cytosol)
   Genes: WP_000951213.1 or O77_RS0104575

23. 3-sulfolactate bisulfite-lyase
   3-Sulfolactate <-> proton + Pyruvate + Sulfite  (cytosol)
   Genes: WP_001237796.1 or O77_RS0109265

24. 3-Mercaptolactate:NAD+ Oxidoreductase, EC 1.1.1.27
   3-Mercaptolactate + Nicotinamide adenine dinucleotide <-> proton + 3-mercaptopyruvate + Nicotinamide adenine dinucleotide - reduced  (cytosol)
   Genes: O77_RS0120580

25. 3-Mercaptopyruvate Sulfurtransferase, EC 2.8.1.2
   hydrogen cyanide + 3-mercaptopyruvate -> proton + Pyruvate + thiocyanate  (cytosol)
   Genes: O77_RS0104575 or WP_000951213.1

26. O-Acetyl-L-homoserine succinate-lyase (adding cysteine), EC 2.5.1.48
   O-Acetyl-L-homoserine + L-cysteine -> Acetate + L-cystathionine + proton  (cytosol)
   Genes: 1136217.3.4406.peg

27. S-adenosyl-L-methionine:S-adenosyl-L-methionine 3-amino-3-carboxypropyltransferase
   3 S-Adenosyl-L-methionine <-> 3 5-Methylthioadenosine + 4 proton + Nicotianamine  (cytosol)
   Genes: O77_RS0113895

28. RE3009C
   Phosphoadenosine phosphosulfate + Reduced thioredoxin -> 2 proton + adenosine 3,5-bismonophosphate(4-) + Sulfite + Oxidized thioredoxin  (cytosol)
   Genes: (O77_RS0115540 and unknown gene) or (WP_000526492.1 or WP_000213028.1)

29. Serine acetyltransferase (EC 2.3.1.30)
   Acetyl-CoA + L-serine -> O-Acetyl-L-serine + Coenzyme A  (cytosol)
   Genes: 1136217.3.2083_1.peg or 1136217.3.354_4.peg or 1136217.3.4068_1.peg

30. L-Serine Ammonia-Lyase Ec:4.3.1.17
   L-serine -> Ammonium + Pyruvate  (cytosol)
   Genes: WP_000624298.1 or WP_000622115.1 or ((O77_RS0117965 or O77_RS0115720 or O77_RS0110120) and (O77_RS0115720 or O77_RS0110120 or O77_RS0117965))

Genes: WP_000153961.1, O77_RS0121725, WP_001007142.1, O77_RS0101315, WP_001286556.1, O77_RS0108725, O77_RS0113895, O77_RS0117465, WP_001315867.1, 1136217.3.2700_5.peg, 1136217.3.2706_7.peg, WP_000612044.1, 1136217.3.3428_18.peg, WP_000951213.1, O77_RS0104575, 1136217.3.4472.peg, O77_RS0120580, O77_RS1000000129040, O77_RS0116520, 1136217.3.4406.peg, O77_RS0110885, 1136217.3.4478.peg, O77_RS0123835, 1136217.3.4290_18.peg, O77_RS0115540, WP_000526492.1, WP_000213028.1, WP_001130210.1, O77_RS0115105, 1136217.3.2083_1.peg, 1136217.3.354_4.peg, 1136217.3.4068_1.peg, WP_001297633.1, O77_RS0122300, WP_001237796.1, O77_RS0109265, O77_RS0103440, WP_000624298.1, WP_000622115.1, O77_RS0117965, O77_RS0115720, O77_RS0110120

Subsystem: Methionine and cysteine metabolism